Bacterial chemotaxis - Helicobacter pylori J99
KEGG pathway hpj02030
Organism: Helicobacter pylori J99 (Prokaryotes > Bacteria > Campylobacterota > Helicobacter)
The steps and any description are KEGG's general ones. This genome's genes are matched to them by orthology.
Class: Cellular Processes > Cell motility

[Interactions and regulation (reference wiring, genes placed by orthology)]
jhp_0075 [mcp]/jhp_0091 [mcp]/jhp_0095 [mcp] activates the complex of cheW + cheA.
cheA activates cheY and cheV_1/cheV_2/cheV_3 by phosphorylation.
cheY acts indirectly on the complex of fliN/jhp_0394 [fliN] + fliM + fliG.
The complex of fliN/jhp_0394 [fliN] + fliM + fliG acts indirectly on the complex of motA + motB.
fliN/jhp_0394 [fliN] inhibits cheY by dephosphorylation.
Dipeptide activates dppA.

[Genes]
jhp_0075: methyl-accepting chemotaxis protein (MCP) [K03406]
jhp_0091: methyl-accepting chemotaxis protein (MCP) [K03406]
jhp_0095: methyl-accepting chemotaxis protein (MCP) [K03406]
dppA (jhp_0283): PERIPLASMIC DIPEPTIDE TRANSPORT SUBSTRATE-BINDING PROTEIN [K12368]
cheA (jhp_0989): histidine kinase [K03407; EC 2.7.13.3]
cheW (jhp_0990): histidine kinase - MCP coupling protein [K03408]
cheY (jhp_0358): response regulator [K03413]
cheV_1 (jhp_0017): putative chemotaxis protein [K03415]
cheV_2 (jhp_0559): putative chemotaxis protein [K03415]
cheV_3 (jhp_0988): putative chemotaxis protein [K03415]
fliG (jhp_0326): FLAGELLAR MOTOR SWITCH PROTEIN [K02410]
fliM (jhp_0393): FLAGELLAR MOTOR SWITCH PROTEIN [K02416]
jhp_0394: FLAGELLAR MOTOR SWITCH PROTEIN [K02417]
fliN (jhp_0531): putative FLAGELLAR MOTOR SWITCH PROTEIN [K02417]
motA (jhp_0751): putative CHEMOTAXIS PROTEIN (MOTILITY PROTEIN A) [K02556]
motB (jhp_0752): FLAGELLAR MOTOR PROTEIN [K02557]
